One subsystem of Path2Models BMID000000140440, a genome-scale metabolic model of Helicobacter pylori (strain PeCan4): 19 reactions and 20 genes.
The model assigns no subsystems; reactions are grouped by the KEGG pathway of their KEGG reaction, so a group may be only a fragment of its pathway. Arrows are two-way because the pipeline did not curate directions.

reaction | equation | compartment | EC | gene rule | PMID
oxalosuccinate carboxy-lyase (2-oxoglutarate-forming) | H(+) + oxalatosuccinate(3-) <=> CO(2) + 2-oxoglutarate | intracellular | 1.1.1.41, 1.1.1.42, 4.1.1.- | HPPC_00125 or MetaCyc_GH9T_28_MONOMER | -
2-oxoglutarate:ferredoxin oxidoreductase (decarboxylating) | 2 H(+) + CO(2) + 2 reduced ferredoxin + succinyl-CoA(5-) <=> CoA + 2 oxidized ferredoxin + 2-oxoglutarate | intracellular | 1.2.7.3 | HPPC_02920 or HPPC_02925 or HPPC_02930 or HPPC_02935 | -
Isocitrate:NAD+ oxidoreductase (decarboxylating) | NAD(+) + isocitrate(3-) <=> NADH(2-) + CO(2) + 2-oxoglutarate | intracellular | 1.1.1.286, 1.1.1.41 | HPPC_00125 | -
R00621 | 2 H(+) + 2-oxoglutarate + Thiamine diphosphate <=> CO(2) + 3-Carboxy-1-hydroxypropyl-ThPP | intracellular | 1.2.4.2 | HPPC_02920 or HPPC_02925 or HPPC_02930 or HPPC_02935 | -
R03316 | [Dihydrolipoyllysine-residue succinyltransferase] S-succinyldihydrolipoyllysine + Thiamine diphosphate <=> 3-Carboxy-1-hydroxypropyl-ThPP + Enzyme N6-(lipoyl)lysine | intracellular | 1.2.4.2 | HPPC_02920 or HPPC_02925 or HPPC_02930 or HPPC_02935 | -
enzyme N6-(dihydrolipoyl)lysine:NAD+ oxidoreductase | H(+) + NADH(2-) + Enzyme N6-(lipoyl)lysine <=> dihydrolipoylprotein + NAD(+) | intracellular | 1.8.1.4 | HPPC_02920 or HPPC_02925 or HPPC_02930 or HPPC_02935 or HPPC_05385 or HPPC_05390 or HPPC_05395 or HPPC_05400 | -
succinyl-CoA:enzyme N6-(dihydrolipoyl)lysine S-succinyltransferase | dihydrolipoylprotein + succinyl-CoA(5-) <=> CoA + [Dihydrolipoyllysine-residue succinyltransferase] S-succinyldihydrolipoyllysine | intracellular | 2.3.1.61 | HPPC_02920 or HPPC_02925 or HPPC_02930 or HPPC_02935 | -
acetyl-CoA:enzyme N6-(dihydrolipoyl)lysine S-acetyltransferase | dihydrolipoylprotein + acetyl-CoA(4-) <=> CoA + [Dihydrolipoyllysine-residue acetyltransferase] S-acetyldihydrolipoyllysine | intracellular | 2.3.1.12 | HPPC_05385 or HPPC_05390 or HPPC_05395 or HPPC_05400 | -
R03270 | H(+) + [Dihydrolipoyllysine-residue acetyltransferase] S-acetyldihydrolipoyllysine + Thiamine diphosphate <=> 2-Hydroxyethyl-ThPP + Enzyme N6-(lipoyl)lysine | intracellular | 1.2.4.1 | HPPC_05385 or HPPC_05390 or HPPC_05395 or HPPC_05400 | -
pyruvate:thiamin diphosphate acetaldehydetransferase (decarboxylating) | H(+) + H(+) + pyruvate + Thiamine diphosphate <=> CO(2) + 2-Hydroxyethyl-ThPP | intracellular | 1.2.4.1, 2.2.1.6, 4.1.1.1 | HPPC_05385 or HPPC_05390 or HPPC_05395 or HPPC_05400 | -
pyruvate:ferredoxin 2-oxidoreductase (CoA-acetylating) | H(+) + CO(2) + reduced ferredoxin + acetyl-CoA(4-) <=> CoA + oxidized ferredoxin + pyruvate | intracellular | 1.2.7.-, 1.2.7.1 | HPPC_05385 or HPPC_05390 or HPPC_05395 or HPPC_05400 or MetaCyc_GH9T_1056_MONOMER | -
(S)-malate:NAD+ oxidoreductase | H(+) + NADH(2-) + oxaloacetate <=> NAD(+) + (S)-malate | intracellular | 1.1.1.299, 1.1.1.37, 1.1.1.38 | - | -
(S)-malate hydro-lyase (fumarate-forming) | H2O + fumarate(2-) <=> (S)-malate | intracellular | 4.2.1.2 | HPPC_06520 or MetaCyc_GH9T_1285_MONOMER | -
Isocitrate:NADP+ oxidoreductase | H(+) + oxalatosuccinate(3-) + NADPH <=> NADP(+) + isocitrate(3-) | intracellular | 1.1.1.42 | HPPC_00125 | -
isocitrate hydro-lyase (cis-aconitate-forming) | H2O + cis-aconitate(3-) <=> isocitrate(3-) | intracellular | 4.2.1.3 | HPPC_03940 | -
citrate hydro-lyase (cis-aconitate-forming) | H2O + cis-aconitate(3-) <=> citrate | intracellular | 4.2.1.3, 4.2.1.4 | HPPC_03940 or MetaCyc_GH9T_762_MONOMER | -
acetyl-CoA:oxaloacetate C-acetyltransferase (thioester-hydrolysing) | H2O + acetyl-CoA(4-) + oxaloacetate <=> H(+) + CoA + citrate | intracellular | 2.3.3.1, 2.3.3.3, 4.1.3.7 | HPPC_00120 or MetaCyc_GH9T_27_MONOMER | -
acetyl-CoA:oxaloacetate C-acetyltransferase [(pro-S)-carboxymethyl-forming, ADP-phosphorylating] | CoA + citrate + ATP <=> acetyl-CoA(4-) + oxaloacetate + ADP + phosphate | intracellular | 2.3.3.8, 4.1.3.6 | HPPC_00120 | -
Succinate:ubiquinone oxidoreductase | succinate(2-) + Ubiquinone <=> Ubiquinol + fumarate(2-) | intracellular | 1.3.5.1 | HPPC_00955 or HPPC_00960 or HPPC_00965 | -

Genes: HPPC_05385, HPPC_05390, HPPC_05395, HPPC_05400, MetaCyc_GH9T_1056_MONOMER, HPPC_02920, HPPC_02925, HPPC_02930, HPPC_02935, HPPC_00125, MetaCyc_GH9T_28_MONOMER, HPPC_06520, MetaCyc_GH9T_1285_MONOMER, HPPC_03940, MetaCyc_GH9T_762_MONOMER, HPPC_00120, MetaCyc_GH9T_27_MONOMER, HPPC_00955, HPPC_00960, HPPC_00965

Subsystem: Citrate cycle (TCA cycle)